One subsystem of 392828.3 (emmamglass/ProbioticsAndWomensHealth), a genome-scale metabolic model of Actinomadura chibensis: 3 reactions and 9 genes.
The model file names no subsystems; reactions are grouped by the subsystem or pathway that their identifiers have in BiGG, VMH, KEGG or MetaCyc, so a group may be only a fragment of its pathway.
Gene identifiers with a prefix, such as actw:F7P10_01200, appear to be sequence matches in KEGG and can belong to other species.

1. Transketolase, Putative, EC 2.2.1.1
   D-fructose-6-phosphate + Glyceraldehyde3-phosphate ⇌ D-Xylulose5-phosphate + D-Erythrose4-phosphate  (cytosol)
   Genes: actw:F7P10_01200 or rfa:A3L23_04943 or apv:Apar_0129

2. Sedoheptulose 1,7-Bisphosphate D-Glyceraldehyde-3-Phosphate-Lyase, EC 4.1.2.-, 4.1.2.13
   Glycerone-phosphate + D-Erythrose4-phosphate ⇌ Sedoheptulose 1,7-bisphosphate  (cytosol)
   Genes: cap:CLDAP_34980 or sva:SVA_3455 or actw:F7P10_22490 or noa:BKM31_18690 or src:M271_06170

3. D-fructose-6-phosphate D-erythrose-4-phosphate-lyase (adding phosphate, acetyl-phosphate-forming), EC 4.1.2.22
   6-O-phosphonato-beta-D-fructofuranose + Phosphate → H2O + Acetylphosphate + D-Erythrose4-phosphate  (cytosol)
   Genes: actw:F7P10_29695

Genes: cap:CLDAP_34980, sva:SVA_3455, actw:F7P10_22490, noa:BKM31_18690, src:M271_06170, actw:F7P10_01200, rfa:A3L23_04943, apv:Apar_0129, actw:F7P10_29695

Subsystem: Carbon fixation in photosynthetic organisms